# Fluorobenzoate degradation - Rhizobium sp. C104
KEGG pathway rhic00364
Organism: Rhizobium sp. C104 (Prokaryotes > Bacteria > Alphaproteobacteria > Rhizobium)
The steps and any description are KEGG's general ones. This genome's genes are matched to them by orthology.
Only part of this genome's gene assignments is listed here.
Class: Metabolism > Xenobiotics biodegradation and metabolism

[Reactions]
Bromoxynil => 3,5-Dibromo-4-hydroxybenzamide. Bromoxynil + H2O <=> 3,5-Dibromo-4-hydroxybenzamide (R07780, EC 4.2.1.84). Catalysed by nitrile hydratase subunit alpha: nthA (MF410_04515); nitrile hydratase subunit beta: nthB (MF410_04520).
